bin6.mdl (vicru93/Community-scale-metabolic-modelling-in-AD): Pyrimidine metabolism
Organism: an organism or community that the file does not name
50 reactions and 60 genes.
The model file names no subsystems; reactions are grouped by the subsystem or pathway that their identifiers have in BiGG, VMH, KEGG or MetaCyc, so a group may be only a fragment of its pathway.

1. ATP:CMP phosphotransferase, EC 2.7.4.14, 2.7.4.25
   ATP + CMP + H+ ⇌ ADP + CDP  (cytosol)
   Genes: bin6.fa_assembly.RAST.CDS.918 and bin6.fa_assembly.RAST.CDS.918_mRNA

2. ATP:CDP phosphotransferase, EC 2.7.4.6
   ATP + CDP ⇌ ADP + CTP  (cytosol)
   Genes: bin6.fa_assembly.RAST.CDS.1082_mRNA and bin6.fa_assembly.RAST.CDS.1082

3. 2'-Deoxyuridine 5'-triphosphate:oxydized-thioredoxin 2'-oxidoreductase, EC 1.17.4.2
   CTP + trdrd → H2O + dCTP + trdox  (cytosol)
   Genes: bin6.fa_assembly.RAST.CDS.254 and bin6.fa_assembly.RAST.CDS.163 and bin6.fa_assembly.RAST.CDS.163_mRNA and bin6.fa_assembly.RAST.CDS.254_mRNA

4. ATP:dCDP phosphotransferase, EC 2.7.4.6
   ATP + dCDP ⇌ ADP + dCTP  (cytosol)
   Genes: bin6.fa_assembly.RAST.CDS.1082_mRNA and bin6.fa_assembly.RAST.CDS.1082

5. dCTP:cytidine 5'-phosphotransferase, EC 2.7.1.48
   dCTP + Cytidine ⇌ CMP + H+ + dCDP  (cytosol)
   Genes: bin6.fa_assembly.RAST.CDS.1670_mRNA and bin6.fa_assembly.RAST.CDS.1670

6. ATP:dCMP phosphotransferase, EC 2.7.4.14, 2.7.4.25
   ATP + H+ + dCMP ⇌ ADP + dCDP  (cytosol)
   Genes: bin6.fa_assembly.RAST.CDS.918 and bin6.fa_assembly.RAST.CDS.918_mRNA

7. dCTP:uridine 5'-phosphotransferase, EC 2.7.1.48
   Uridine + dCTP ⇌ H+ + UMP + dCDP  (cytosol)
   Genes: bin6.fa_assembly.RAST.CDS.1670_mRNA and bin6.fa_assembly.RAST.CDS.1670

8. dATP:uridine 5'-phosphotransferase, EC 2.7.1.48
   dATP + Uridine ⇌ H+ + UMP + dADP  (cytosol)
   Genes: bin6.fa_assembly.RAST.CDS.1670_mRNA and bin6.fa_assembly.RAST.CDS.1670

9. Uridine 5'-monophosphate phosphohydrolase, EC 3.1.3.5
   H2O + UMP → Phosphate + Uridine  (cytosol)
   Genes: (bin6.fa_assembly.RAST.CDS.912_mRNA and bin6.fa_assembly.RAST.CDS.912) or (bin6.fa_assembly.RAST.CDS.436 and bin6.fa_assembly.RAST.CDS.435 and bin6.fa_assembly.RAST.CDS.435_mRNA and bin6.fa_assembly.RAST.CDS.436_mRNA)

10. dTTP:uridine 5'-phosphotransferase, EC 2.7.1.48
   Uridine + TTP → H+ + UMP + dTDP  (cytosol)
   Genes: bin6.fa_assembly.RAST.CDS.1670_mRNA and bin6.fa_assembly.RAST.CDS.1670

11. dGTP:uridine 5'-phosphotransferase, EC 2.7.1.48
   dGTP + Uridine ⇌ H+ + UMP + dGDP  (cytosol)
   Genes: bin6.fa_assembly.RAST.CDS.1670_mRNA and bin6.fa_assembly.RAST.CDS.1670

12. ATP:UMP phosphotransferase, EC 2.7.4.4, 2.7.4.22, 2.7.4.14
   ATP + H+ + UMP ⇌ ADP + UDP  (cytosol)
   Genes: bin6.fa_assembly.RAST.CDS.641

13. dUTP:uridine 5'-phosphotransferase, EC 2.7.1.48
   Uridine + dUTP ⇌ H+ + UMP + dUDP  (cytosol)
   Genes: bin6.fa_assembly.RAST.CDS.1670_mRNA and bin6.fa_assembly.RAST.CDS.1670

14. dUTP:cytidine 5'-phosphotransferase, EC 2.7.1.48
   dUTP + Cytidine ⇌ CMP + H+ + dUDP  (cytosol)
   Genes: bin6.fa_assembly.RAST.CDS.1670_mRNA and bin6.fa_assembly.RAST.CDS.1670

15. ATP:dUDP phosphotransferase, EC 2.7.4.6
   ATP + dUDP ⇌ ADP + dUTP  (cytosol)
   Genes: bin6.fa_assembly.RAST.CDS.1082_mRNA and bin6.fa_assembly.RAST.CDS.1082

16. ATP:dUMP phosphotransferase, EC 2.7.4.4, 2.7.4.9
   ATP + H+ + dUMP ⇌ ADP + dUDP  (cytosol)
   Genes: bin6.fa_assembly.RAST.CDS.1852 and bin6.fa_assembly.RAST.CDS.1852_mRNA

17. dGTP:cytidine 5'-phosphotransferase, EC 2.7.1.48
   dGTP + Cytidine ⇌ CMP + H+ + dGDP  (cytosol)
   Genes: bin6.fa_assembly.RAST.CDS.1670_mRNA and bin6.fa_assembly.RAST.CDS.1670

18. ATP:dTDP phosphotransferase, EC 2.7.4.6
   ATP + dTDP ⇌ ADP + TTP  (cytosol)
   Genes: bin6.fa_assembly.RAST.CDS.1082_mRNA and bin6.fa_assembly.RAST.CDS.1082

19. dTTP:cytidine 5'-phosphotransferase, EC 2.7.1.48
   TTP + Cytidine → CMP + H+ + dTDP  (cytosol)
   Genes: bin6.fa_assembly.RAST.CDS.1670_mRNA and bin6.fa_assembly.RAST.CDS.1670

20. ATP:dTMP phosphotransferase, EC 2.7.4.9, 2.7.4.12, 2.7.4.13
   ATP + H+ + dTMP ⇌ ADP + dTDP  (cytosol)
   Genes: bin6.fa_assembly.RAST.CDS.1852 and bin6.fa_assembly.RAST.CDS.1852_mRNA

21. UTP:uridine 5'-phosphotransferase, EC 2.7.1.48
   UTP + Uridine → UDP + H+ + UMP  (cytosol)
   Genes: bin6.fa_assembly.RAST.CDS.1670_mRNA and bin6.fa_assembly.RAST.CDS.1670

22. Uridine:phosphate alpha-D-ribosyltransferase, EC 2.4.2.2, 2.4.2.3
   Phosphate + Uridine ⇌ Uracil + Ribose 1-phosphate  (cytosol)
   Genes: bin6.fa_assembly.RAST.CDS.907 and bin6.fa_assembly.RAST.CDS.907_mRNA

23. UMP:diphosphate phospho-alpha-D-ribosyltransferase, EC 2.4.2.9
   Uracil + PRPP → PPi + H+ + UMP  (cytosol)
   Genes: bin6.fa_assembly.RAST.CDS.389 and bin6.fa_assembly.RAST.CDS.389_mRNA and bin6.fa_assembly.RAST.CDS.1481 and bin6.fa_assembly.RAST.CDS.1481_mRNA

24. deoxyuridine:orthophosphate 2-deoxy-D-ribosyltransferase, EC 2.4.2.4, 2.4.2.3, 2.4.2.23, 2.4.2.1
   Phosphate + Deoxyuridine ⇌ Uracil + deoxyribose-1-phosphate  (cytosol)
   Genes: bin6.fa_assembly.RAST.CDS.906 or (bin6.fa_assembly.RAST.CDS.907 and bin6.fa_assembly.RAST.CDS.907_mRNA)

25. thymidine:phosphate deoxy-alpha-D-ribosyltransferase, EC 2.4.2.2, 2.4.2.4
   Phosphate + Thymidine ⇌ Thymine + deoxyribose-1-phosphate  (cytosol)
   Genes: bin6.fa_assembly.RAST.CDS.907 and bin6.fa_assembly.RAST.CDS.907_mRNA

26. Cytidine:orthophosphate alpha-D-ribosyltransferase, EC 2.4.2.2
   Phosphate + Cytidine ⇌ Cytosine + Ribose 1-phosphate  (cytosol)
   Genes: bin6.fa_assembly.RAST.CDS.907 and bin6.fa_assembly.RAST.CDS.907_mRNA

27. Cytosine aminohydrolase, EC 3.5.4.1
   H2O + H+ + Cytosine → NH3 + Uracil  (cytosol)
   Genes: bin6.fa_assembly.RAST.CDS.208 and bin6.fa_assembly.RAST.CDS.208_mRNA

28. dATP:cytidine 5'-phosphotransferase, EC 2.7.1.48
   dATP + Cytidine ⇌ CMP + H+ + dADP  (cytosol)
   Genes: bin6.fa_assembly.RAST.CDS.1670_mRNA and bin6.fa_assembly.RAST.CDS.1670

29. NADPH:oxidized-thioredoxin oxidoreductase, EC 1.8.1.9, 1.6.4.5
   NADPH + H+ + trdox ⇌ NADP + trdrd  (cytosol)
   Genes: bin6.fa_assembly.RAST.CDS.268_mRNA and bin6.fa_assembly.RAST.CDS.268

30. 2'-Deoxyuridine 5'-triphosphate:oxydized-thioredoxin 2'-oxidoreductase, EC 1.17.4.2
   UTP + trdrd → H2O + dUTP + trdox  (cytosol)
   Genes: bin6.fa_assembly.RAST.CDS.254 and bin6.fa_assembly.RAST.CDS.163 and bin6.fa_assembly.RAST.CDS.163_mRNA and bin6.fa_assembly.RAST.CDS.254_mRNA

31. CTP diphosphohydrolase (diphosphate-forming), EC 3.6.1.8, 3.6.1.-, 3.6.1.65
   H2O + CTP → PPi + CMP + 2 H+  (cytosol)
   Genes: bin6.fa_assembly.RAST.CDS.92 and bin6.fa_assembly.RAST.CDS.92_mRNA

32. ATP:2'-deoxy-5-hydroxymethylcytidine-5'-diphosphate phosphotransferase, EC 2.7.4.6
   ATP + 2'-Deoxy-5-hydroxymethylcytidine-5'-diphosphate → ADP + 2'-Deoxy-5-hydroxymethylcytidine-5'-triphosphate  (cytosol)
   Genes: bin6.fa_assembly.RAST.CDS.1082_mRNA and bin6.fa_assembly.RAST.CDS.1082

33. 2'-Deoxycytidine 5'-monophosphate phosphohydrolase, EC 3.1.3.-, 3.1.3.5
   H2O + dCMP → Phosphate + Deoxycytidine  (cytosol)
   Genes: (bin6.fa_assembly.RAST.CDS.912_mRNA and bin6.fa_assembly.RAST.CDS.912) or (bin6.fa_assembly.RAST.CDS.436 and bin6.fa_assembly.RAST.CDS.435 and bin6.fa_assembly.RAST.CDS.435_mRNA and bin6.fa_assembly.RAST.CDS.436_mRNA)

34. Deoxycytidine aminohydrolase, EC 3.5.4.14, 3.5.4.5
   H2O + H+ + Deoxycytidine → NH3 + Deoxyuridine  (cytosol)
   Genes: bin6.fa_assembly.RAST.CDS.938 and bin6.fa_assembly.RAST.CDS.938_mRNA

35. dCMP aminohydrolase, EC 3.5.4.12
   H2O + H+ + dCMP → NH3 + dUMP  (cytosol)
   Genes: bin6.fa_assembly.RAST.CDS.1483 and bin6.fa_assembly.RAST.CDS.1483_mRNA

36. 2'-Deoxyuridine 5'-monophosphate phosphohydrolase, EC 3.1.3.5
   H2O + dUMP → Phosphate + Deoxyuridine  (cytosol)
   Genes: (bin6.fa_assembly.RAST.CDS.912_mRNA and bin6.fa_assembly.RAST.CDS.912) or (bin6.fa_assembly.RAST.CDS.436 and bin6.fa_assembly.RAST.CDS.435 and bin6.fa_assembly.RAST.CDS.435_mRNA and bin6.fa_assembly.RAST.CDS.436_mRNA)

37. RXN-8850, EC 2.1.1.148
   NADPH + H+ + 5-10-Methylenetetrahydrofolate + dUMP ⇌ NADP + Tetrahydrofolate + dTMP  (cytosol)
   Genes: bin6.fa_assembly.RAST.CDS.1905_mRNA and bin6.fa_assembly.RAST.CDS.1905

38. Thymidylate 5'-phosphohydrolase, EC 3.1.3.35, 3.1.3.5
   H2O + dTMP → Phosphate + Thymidine  (cytosol)
   Genes: (bin6.fa_assembly.RAST.CDS.912_mRNA and bin6.fa_assembly.RAST.CDS.912) or (bin6.fa_assembly.RAST.CDS.436 and bin6.fa_assembly.RAST.CDS.435 and bin6.fa_assembly.RAST.CDS.435_mRNA and bin6.fa_assembly.RAST.CDS.436_mRNA)

39. (S)-Dihydroorotate amidohydrolase, EC 3.5.2.3
   H2O + S-Dihydroorotate ⇌ H+ + N-Carbamoyl-L-aspartate  (cytosol)
   Genes: bin6.fa_assembly.RAST.CDS.575 and bin6.fa_assembly.RAST.CDS.575_mRNA

40. Cytidine-5'-monophosphate phosphohydrolase, EC 3.1.3.91, 3.1.3.5
   H2O + CMP → Phosphate + Cytidine  (cytosol)
   Genes: (bin6.fa_assembly.RAST.CDS.912_mRNA and bin6.fa_assembly.RAST.CDS.912) or (bin6.fa_assembly.RAST.CDS.436 and bin6.fa_assembly.RAST.CDS.435 and bin6.fa_assembly.RAST.CDS.435_mRNA and bin6.fa_assembly.RAST.CDS.436_mRNA)

41. Cytidine aminohydrolase, EC 3.5.4.5
   H2O + H+ + Cytidine → NH3 + Uridine  (cytosol)
   Genes: bin6.fa_assembly.RAST.CDS.938 and bin6.fa_assembly.RAST.CDS.938_mRNA

42. 5-Methylcytosine aminohydrolase, EC 3.5.4.1
   H2O + H+ + 5-Methylcytosine → NH3 + Thymine  (cytosol)
   Genes: bin6.fa_assembly.RAST.CDS.208 and bin6.fa_assembly.RAST.CDS.208_mRNA

43. hydrogen-carbonate:L-glutamine amido-ligase (ADP-forming, carbamate-phosphorylating), EC 6.3.5.5
   H2O + 2 ATP + L-Glutamine + H2CO3 → 2 ADP + Phosphate + L-Glutamate + 2 H+ + Carbamoylphosphate  (cytosol)
   Genes: bin6.fa_assembly.RAST.CDS.1924 and bin6.fa_assembly.RAST.CDS.1925_mRNA and bin6.fa_assembly.RAST.CDS.1925 and bin6.fa_assembly.RAST.CDS.1924_mRNA

44. Carbamoyl-phosphate:L-aspartate carbamoyltransferase, EC 2.1.3.2
   L-Aspartate + Carbamoylphosphate → Phosphate + H+ + N-Carbamoyl-L-aspartate  (cytosol)
   Genes: (bin6.fa_assembly.RAST.CDS.36_mRNA and bin6.fa_assembly.RAST.CDS.573_mRNA and bin6.fa_assembly.RAST.CDS.36 and bin6.fa_assembly.RAST.CDS.573) or (bin6.fa_assembly.RAST.CDS.574 and bin6.fa_assembly.RAST.CDS.574_mRNA and bin6.fa_assembly.RAST.CDS.37 and bin6.fa_assembly.RAST.CDS.37_mRNA)

45. (S)-dihydroorotate:NAD+ oxidoreductase, EC 1.3.3.2, 1.3.1.14
   NAD + S-Dihydroorotate ⇌ NADH + H+ + Orotate  (cytosol)
   Genes: (bin6.fa_assembly.RAST.CDS.577 and bin6.fa_assembly.RAST.CDS.577_mRNA) or (bin6.fa_assembly.RAST.CDS.578 and bin6.fa_assembly.RAST.CDS.578_mRNA)

46. Orotidine-5'-phosphate:diphosphate phospho-alpha-D-ribosyl-transferase, EC 2.4.2.10
   PRPP + Orotate → PPi + H+ + Orotidylic acid  (cytosol)
   Genes: bin6.fa_assembly.RAST.CDS.579 and bin6.fa_assembly.RAST.CDS.579_mRNA

47. orotidine-5'-phosphate carboxy-lyase (UMP-forming), EC 4.1.1.23
   H+ + Orotidylic acid → CO2 + UMP  (cytosol)
   Genes: bin6.fa_assembly.RAST.CDS.576 and bin6.fa_assembly.RAST.CDS.576_mRNA

48. ATP:UDP phosphotransferase, EC 2.7.4.6
   ATP + UDP ⇌ ADP + UTP  (cytosol)
   Genes: bin6.fa_assembly.RAST.CDS.1082_mRNA and bin6.fa_assembly.RAST.CDS.1082

49. Uridine triphosphate pyrophosphohydrolase, EC 3.6.1.19, 3.6.1.8
   H2O + UTP → PPi + 2 H+ + UMP  (cytosol)
   Genes: bin6.fa_assembly.RAST.CDS.92 and bin6.fa_assembly.RAST.CDS.92_mRNA

50. UTP:L-glutamine amido-ligase (ADP-forming), EC 6.3.4.2
   H2O + ATP + L-Glutamine + UTP → ADP + Phosphate + L-Glutamate + CTP + 2 H+  (cytosol)

Genes: bin6.fa_assembly.RAST.CDS.918, bin6.fa_assembly.RAST.CDS.918_mRNA, bin6.fa_assembly.RAST.CDS.1082_mRNA, bin6.fa_assembly.RAST.CDS.1082, bin6.fa_assembly.RAST.CDS.1670_mRNA, bin6.fa_assembly.RAST.CDS.1670, bin6.fa_assembly.RAST.CDS.912_mRNA, bin6.fa_assembly.RAST.CDS.912, bin6.fa_assembly.RAST.CDS.436, bin6.fa_assembly.RAST.CDS.435, bin6.fa_assembly.RAST.CDS.435_mRNA, bin6.fa_assembly.RAST.CDS.436_mRNA, bin6.fa_assembly.RAST.CDS.254, bin6.fa_assembly.RAST.CDS.163, bin6.fa_assembly.RAST.CDS.163_mRNA, bin6.fa_assembly.RAST.CDS.254_mRNA, bin6.fa_assembly.RAST.CDS.576, bin6.fa_assembly.RAST.CDS.576_mRNA, bin6.fa_assembly.RAST.CDS.208, bin6.fa_assembly.RAST.CDS.208_mRNA, bin6.fa_assembly.RAST.CDS.1483, bin6.fa_assembly.RAST.CDS.1483_mRNA, bin6.fa_assembly.RAST.CDS.579, bin6.fa_assembly.RAST.CDS.579_mRNA, bin6.fa_assembly.RAST.CDS.575, bin6.fa_assembly.RAST.CDS.575_mRNA, bin6.fa_assembly.RAST.CDS.92, bin6.fa_assembly.RAST.CDS.92_mRNA, bin6.fa_assembly.RAST.CDS.907, bin6.fa_assembly.RAST.CDS.907_mRNA, bin6.fa_assembly.RAST.CDS.389, bin6.fa_assembly.RAST.CDS.389_mRNA, bin6.fa_assembly.RAST.CDS.1481, bin6.fa_assembly.RAST.CDS.1481_mRNA, bin6.fa_assembly.RAST.CDS.36_mRNA, bin6.fa_assembly.RAST.CDS.573_mRNA, bin6.fa_assembly.RAST.CDS.36, bin6.fa_assembly.RAST.CDS.573, bin6.fa_assembly.RAST.CDS.574, bin6.fa_assembly.RAST.CDS.574_mRNA, bin6.fa_assembly.RAST.CDS.37, bin6.fa_assembly.RAST.CDS.37_mRNA, bin6.fa_assembly.RAST.CDS.1924, bin6.fa_assembly.RAST.CDS.1925_mRNA, bin6.fa_assembly.RAST.CDS.1925, bin6.fa_assembly.RAST.CDS.1924_mRNA, bin6.fa_assembly.RAST.CDS.577, bin6.fa_assembly.RAST.CDS.577_mRNA, bin6.fa_assembly.RAST.CDS.578, bin6.fa_assembly.RAST.CDS.578_mRNA, bin6.fa_assembly.RAST.CDS.1852, bin6.fa_assembly.RAST.CDS.1852_mRNA, bin6.fa_assembly.RAST.CDS.938, bin6.fa_assembly.RAST.CDS.938_mRNA, bin6.fa_assembly.RAST.CDS.641, bin6.fa_assembly.RAST.CDS.906, bin6.fa_assembly.RAST.CDS.268_mRNA, bin6.fa_assembly.RAST.CDS.268, bin6.fa_assembly.RAST.CDS.1905_mRNA, bin6.fa_assembly.RAST.CDS.1905